Arnold2014_fum2_Cold_Loopless_Rmax (HAHerrmann/FluxSamplingCol0Fum2): THF recycling
Organism: Arabidopsis thaliana
3 reactions and 4 genes.

1. For dehydrogenase, EC 1.2.1.2
   NADH + CO2, carbon dioxide → NAD+ + Formate  (chloroplast)
   Genes: FDH Closed in the default model.

2. For-THF ligase, EC 6.3.4.3
   H+, proton + ATP + Formate + 5,6,7,8-Tetrahydrofolate → 10-Formyltetrahydrofolate + ADP + Orthophosphate  (chloroplast)
   Genes: THFS Closed in the default model.

3. Dihydrofolate reductase, EC 1.5.1.3
   Dihydrofolate + NADPH → NADP+ + 5,6,7,8-Tetrahydrofolate  (cytosol)
   Genes: AT2G21550 or THY-1